One subsystem of Recon3D_copy (cdanielmachado/fluxbound), a genome-scale metabolic model of Homo sapiens: 9 reactions and 100 genes (part 28 of 92).
The model file names no subsystems; reactions are grouped by the subsystem or pathway that their identifiers have in BiGG, VMH, KEGG or MetaCyc, so a group may be only a fragment of its pathway.

(continued) ATP5PF and ATP5PO and ATP5MF) or (ATP5PD and ATP5MG and ATP5MGL and DMAC2L and NSF and ATP5F1A and ATP5F1B and ATP5F1C and ATP5F1D and ATP5F1E and ATP5PB and ATP5MC3 and ATP5ME and ATP5PF and ATP5PO and ATP5MF) or (ATP5PD and ATP5MG and ATP5MGL and DMAC2L and NSF and ATP5F1A and ATP5F1B and ATP5F1C and ATP5F1D and ATP5F1E and ATP5PB and ATP5MC3 and ATP5ME and ATP5PF and ATP5PO and ATP5MF) or (ATP5PD and ATP5MG and ATP5MGL and DMAC2L and NSF and ATP5F1A and ATP5F1B and ATP5F1C and ATP5F1D and ATP5F1E and ATP5PB and ATP5MC3 and ATP5ME and ATP5PF and ATP5PO and ATP5MF) or (ATP5PD and ATP5MG and ATP5MGL and DMAC2L and NSF and ATP5F1A and ATP5F1B and ATP5F1C and ATP5F1D and ATP5F1E and ATP5PB and ATP5MC3 and ATP5ME and ATP5PF and ATP5PO and ATP5MF) or (ATP5PD and ATP5MG and ATP5MGL and DMAC2L and NSF and ATP5F1A and ATP5F1B and ATP5F1C and ATP5F1D and ATP5F1E and ATP5PB and ATP5MC3 and ATP5ME and ATP5PF and ATP5PO and ATP5MF) or (ATP5PD and ATP5MG and ATP5MGL and DMAC2L and NSF and ATP5F1A and ATP5F1B and ATP5F1C and ATP5F1D and ATP5F1E and ATP5PB and ATP5MC3 and ATP5ME and ATP5PF and ATP5PO and ATP5MF) or (ATP5PD and ATP5MG and ATP5MGL and DMAC2L and NSF and ATP5F1A and ATP5F1B and ATP5F1C and ATP5F1D and ATP5F1E and ATP5PB and ATP5MC3 and ATP5ME and ATP5PF and ATP5PO and ATP5MF) or (ATP5PD and ATP5MG and ATP5MGL and DMAC2L and NSF and ATP5F1A and ATP5F1B and ATP5F1C and ATP5F1D and ATP5F1E and ATP5PB and ATP5MC3 and ATP5ME and ATP5PF and ATP5PO and ATP5MF) or (ATP5PD and ATP5MG and ATP5MGL and DMAC2L and NSF and ATP5F1A and ATP5F1B and ATP5F1C and ATP5F1D and ATP5F1E and ATP5PB and ATP5MC3 and ATP5ME and ATP5PF and ATP5PO and ATP5MF) or (ATP5PD and ATP5MG and ATP5MGL and DMAC2L and NSF and ATP5F1A and ATP5F1B and ATP5F1C and ATP5F1D and ATP5F1E and ATP5PB and ATP5MC3 and ATP5ME and ATP5PF and ATP5PO and ATP5MF) or (ATP5PD and ATP5MG and ATP5MGL and DMAC2L and NSF and ATP5F1A and ATP5F1B and ATP5F1C and ATP5F1D and ATP5F1E and ATP5PB and ATP5MC3 and ATP5ME and ATP5PF and ATP5PO and ATP5MF) or (ATP5PD and ATP5MG and ATP5MGL and DMAC2L and NSF and ATP5F1A and ATP5F1B and ATP5F1C and ATP5F1D and ATP5F1E and ATP5PB and ATP5MC3 and ATP5ME and ATP5PF and ATP5PO and ATP5MF) or (ATP5PD and ATP5MG and ATP5MGL and DMAC2L and NSF and ATP5F1A and ATP5F1B and ATP5F1C and ATP5F1D and ATP5F1E and ATP5PB and ATP5MC3 and ATP5ME and ATP5PF and ATP5PO and ATP5MF) or (ATP5PD and ATP5MG and ATP5MGL and DMAC2L and NSF and ATP5F1A and ATP5F1B and ATP5F1C and ATP5F1D and ATP5F1E and ATP5PB and ATP5MC3 and ATP5ME and ATP5PF and ATP5PO and ATP5MF) or (ATP5PD and ATP5MG and ATP5MGL and DMAC2L and NSF and ATP5F1A and ATP5F1B and ATP5F1C and ATP5F1D and ATP5F1E and ATP5PB and ATP5MC3 and ATP5ME and ATP5PF and ATP5PO and ATP5MF) or (ATP5PD and ATP5MG and ATP5MGL and DMAC2L and NSF and ATP5F1A and ATP5F1B and ATP5F1C and ATP5F1D and ATP5F1E and ATP5PB and ATP5MC3 and ATP5ME and ATP5PF and ATP5PO and ATP5MF) or (ATP5PD and ATP5MG and ATP5MGL and DMAC2L and NSF and ATP5F1A and ATP5F1B and ATP5F1C and ATP5F1D and ATP5F1E and ATP5PB and ATP5MC3 and ATP5ME and ATP5PF and ATP5PO and ATP5MF) or (ATP5PD and ATP5MG and ATP5MGL and DMAC2L and NSF and ATP5F1A and ATP5F1B and ATP5F1C and ATP5F1D and ATP5F1E and ATP5PB and ATP5MC3 and ATP5ME and ATP5PF and ATP5PO and ATP5MF) or (ATP5PD and ATP5MG and ATP5MGL and DMAC2L and NSF and ATP5F1A and ATP5F1B and ATP5F1C and ATP5F1D and ATP5F1E and ATP5PB and ATP5MC3 and ATP5ME and ATP5PF and ATP5PO and ATP5MF) or (ATP5PD and ATP5MG and ATP5MGL and DMAC2L and NSF and ATP5F1A and ATP5F1B and ATP5F1C and ATP5F1D and ATP5F1E and ATP5PB and ATP5MC3 and ATP5ME and ATP5PF and ATP5PO and ATP5MF) or (ATP5PD and ATP5MG and ATP5MGL and DMAC2L and NSF and ATP5F1A and ATP5F1B and ATP5F1C and ATP5F1D and ATP5F1E and ATP5PB and ATP5MC3 and ATP5ME and ATP5PF and ATP5PO and ATP5MF) or (ATP5PD and ATP5MG and ATP5MGL and DMAC2L and NSF and ATP5F1A and ATP5F1B and ATP5F1C and ATP5F1D and ATP5F1E and ATP5PB and ATP5MC3 and ATP5ME and ATP5PF and ATP5PO and ATP5MF) or (ATP5PD and ATP5MG and ATP5MGL and DMAC2L and NSF and ATP5F1A and ATP5F1B and ATP5F1C and ATP5F1D and ATP5F1E and ATP5PB and ATP5MC3 and ATP5ME and ATP5PF and ATP5PO and ATP5MF) or (ATP5PD and ATP5MG and ATP5MGL and DMAC2L and NSF and ATP5F1A and ATP5F1B and ATP5F1C and ATP5F1D and ATP5F1E and ATP5PB and ATP5MC3 and ATP5ME and ATP5PF and ATP5PO and ATP5MF) or (ATP5PD and ATP5MG and ATP5MGL and DMAC2L and NSF and ATP5F1A and ATP5F1B and ATP5F1C and ATP5F1D and ATP5F1E and ATP5PB and ATP5MC3 and ATP5ME and ATP5PF and ATP5PO and ATP5MF) or (ATP5PD and ATP5MG and ATP5MGL and DMAC2L and NSF and ATP5F1A and ATP5F1B and ATP5F1C and ATP5F1D and ATP5F1E and ATP5PB and ATP5MC3 and ATP5ME and ATP5PF and ATP5PO and ATP5MF) or (ATP5PD and ATP5MG and ATP5MGL and DMAC2L and NSF and ATP5F1A and ATP5F1B and ATP5F1C and ATP5F1D and ATP5F1E and ATP5PB and ATP5MC3 and ATP5ME and ATP5PF and ATP5PO and ATP5MF) or (ATP5PD and ATP5MG and ATP5MGL and DMAC2L and NSF and ATP5F1A and ATP5F1B and ATP5F1C and ATP5F1D and ATP5F1E and ATP5PB and ATP5MC3 and ATP5ME and ATP5PF and ATP5PO and ATP5MF) or (ATP5PD and ATP5MG and ATP5MGL and DMAC2L and NSF and ATP5F1A and ATP5F1B and ATP5F1C and ATP5F1D and ATP5F1E and ATP5PB and ATP5MC3 and ATP5ME and ATP5PF and ATP5PO and ATP5MF) or (ATP5PD and ATP5MG and ATP5MGL and DMAC2L and NSF and ATP5F1A and ATP5F1B and ATP5F1C and ATP5F1D and ATP5F1E and ATP5PB and ATP5MC3 and ATP5ME and ATP5PF and ATP5PO and ATP5MF) or (ATP5PD and ATP5MG and ATP5MGL and DMAC2L and NSF and ATP5F1A and ATP5F1B and ATP5F1C and ATP5F1D and ATP5F1E and ATP5PB and ATP5MC3 and ATP5ME and ATP5PF and ATP5PO and ATP5MF) or (ATP5PD and ATP5MG and ATP5MGL and DMAC2L and NSF and ATP5F1A and ATP5F1B and ATP5F1C and ATP5F1D and ATP5F1E and ATP5PB and ATP5MC3 and ATP5ME and ATP5PF and ATP5PO and ATP5MF) or (ATP5PD and ATP5MG and ATP5MGL and DMAC2L and NSF and ATP5F1A and ATP5F1B and ATP5F1C and ATP5F1D and ATP5F1E and ATP5PB and ATP5MC3 and ATP5ME and ATP5PF and ATP5PO and ATP5MF) or (ATP5PD and ATP5MG and ATP5MGL and DMAC2L and NSF and ATP5F1A and ATP5F1B and ATP5F1C and ATP5F1D and ATP5F1E and ATP5PB and ATP5MC3 and ATP5ME and ATP5PF and ATP5PO and ATP5MF) or (ATP5PD and ATP5MG and ATP5MGL and DMAC2L and NSF and ATP5F1A and ATP5F1B and ATP5F1C and ATP5F1D and ATP5F1E and ATP5PB and ATP5MC3 and ATP5ME and ATP5PF and ATP5PO and ATP5MF) or (ATP5PD and ATP5MG and ATP5MGL and DMAC2L and NSF and ATP5F1A and ATP5F1B and ATP5F1C and ATP5F1D and ATP5F1E and ATP5PB and ATP5MC3 and ATP5ME and ATP5PF and ATP5PO and ATP5MF) or (ATP5PD and ATP5MG and ATP5MGL and DMAC2L and NSF and ATP5F1A and ATP5F1B and ATP5F1C and ATP5F1D and ATP5F1E and ATP5PB and ATP5MC3 and ATP5ME and ATP5PF and ATP5PO and ATP5MF) or (ATP5PD and ATP5MG and ATP5MGL and DMAC2L and NSF and ATP5F1A and ATP5F1B and ATP5F1C and ATP5F1D and ATP5F1E and ATP5PB and ATP5MC3 and ATP5ME and ATP5PF and ATP5PO and ATP5MF) or (ATP5PD and ATP5MG and ATP5MGL and DMAC2L and NSF and ATP5F1A and ATP5F1B and ATP5F1C and ATP5F1D and ATP5F1E and ATP5PB and ATP5MC3 and ATP5ME and ATP5PF and ATP5PO and ATP5MF) or (ATP5PD and ATP5MG and ATP5MGL and DMAC2L and NSF and ATP5F1A and ATP5F1B and ATP5F1C and ATP5F1D and ATP5F1E and ATP5PB and ATP5MC3 and ATP5ME and ATP5PF and ATP5PO and ATP5MF) or (ATP5PD and ATP5MG and ATP5MGL and DMAC2L and NSF and ATP5F1A and ATP5F1B and ATP5F1C and ATP5F1D and ATP5F1E and ATP5PB and ATP5MC3 and ATP5ME and ATP5PF and ATP5PO and ATP5MF) or (ATP5PD and ATP5MG and ATP5MGL and DMAC2L and NSF and ATP5F1A and ATP5F1B and ATP5F1C and ATP5F1D and ATP5F1E and ATP5PB and ATP5MC3 and ATP5ME and ATP5PF and ATP5PO and ATP5MF) or (ATP5PD and ATP5MG and ATP5MGL and DMAC2L and NSF and ATP5F1A and ATP5F1B and ATP5F1C and ATP5F1D and ATP5F1E and ATP5PB and ATP5MC3 and ATP5ME and ATP5PF and ATP5PO and ATP5MF) or (ATP5PD and ATP5MG and ATP5MGL and DMAC2L and NSF and ATP5F1A and ATP5F1B and ATP5F1C and ATP5F1D and ATP5F1E and ATP5PB and ATP5MC1 and ATP5ME and ATP5PF and ATP5PO and ATP5MF) or (ATP5PD and ATP5MG and ATP5MGL and DMAC2L and NSF and ATP5F1A and ATP5F1B and ATP5F1C and ATP5F1D and ATP5F1E and ATP5PB and ATP5MC1 and ATP5ME and ATP5PF and ATP5PO and ATP5MF) or (ATP5PD and ATP5MG and ATP5MGL and DMAC2L and NSF and ATP5F1A and ATP5F1B and ATP5F1C and ATP5F1D and ATP5F1E and ATP5PB and ATP5MC1 and ATP5ME and ATP5PF and ATP5PO and ATP5MF) or (ATP5PD and ATP5MG and ATP5MGL and DMAC2L and NSF and ATP5F1A and ATP5F1B and ATP5F1C and ATP5F1D and ATP5F1E and ATP5PB and ATP5MC1 and ATP5ME and ATP5PF and ATP5PO and ATP5MF) or (ATP5PD and ATP5MG and ATP5MGL and DMAC2L and NSF and ATP5F1A and ATP5F1B and ATP5F1C and ATP5F1D and ATP5F1E and ATP5PB and ATP5MC1 and ATP5ME and ATP5PF and ATP5PO and ATP5MF) or (ATP5PD and ATP5MG and ATP5MGL and DMAC2L and NSF and ATP5F1A and ATP5F1B and ATP5F1C and ATP5F1D and ATP5F1E and ATP5PB and ATP5MC1 and ATP5ME and ATP5PF and ATP5PO and ATP5MF) or (ATP5PD and ATP5MG and ATP5MGL and DMAC2L and NSF and ATP5F1A and ATP5F1B and ATP5F1C and ATP5F1D and ATP5F1E and ATP5PB and ATP5MC1 and ATP5ME and ATP5PF and ATP5PO and ATP5MF) or (ATP5PD and ATP5MG and ATP5MGL and DMAC2L and NSF and ATP5F1A and ATP5F1B and ATP5F1C and ATP5F1D and ATP5F1E and ATP5PB and ATP5MC1 and ATP5ME and ATP5PF and ATP5PO and ATP5MF) or (ATP5PD and ATP5MG and ATP5MGL and DMAC2L and NSF and ATP5F1A and ATP5F1B and ATP5F1C and ATP5F1D and ATP5F1E and ATP5PB and ATP5MC1 and ATP5ME and ATP5PF and ATP5PO and ATP5MF) or (ATP5PD and ATP5MG and ATP5MGL and DMAC2L and NSF and ATP5F1A and ATP5F1B and ATP5F1C and ATP5F1D and ATP5F1E and ATP5PB and ATP5MC1 and ATP5ME and ATP5PF and ATP5PO and ATP5MF) or (ATP5PD and ATP5MG and ATP5MGL and DMAC2L and NSF and ATP5F1A and ATP5F1B and ATP5F1C and ATP5F1D and ATP5F1E and ATP5PB and ATP5MC1 and ATP5ME and ATP5PF and ATP5PO and ATP5MF) or (ATP5PD and ATP5MG and ATP5MGL and DMAC2L and NSF and ATP5F1A and ATP5F1B and ATP5F1C and ATP5F1D and ATP5F1E and ATP5PB and ATP5MC1 and ATP5ME and ATP5PF and ATP5PO and ATP5MF) or (ATP5PD and ATP5MG and ATP5MGL and DMAC2L and NSF and ATP5F1A and ATP5F1B and ATP5F1C and ATP5F1D and ATP5F1E and ATP5PB and ATP5MC1 and ATP5ME and ATP5PF and ATP5PO and ATP5MF) or (ATP5PD and ATP5MG and ATP5MGL and DMAC2L and NSF and ATP5F1A and ATP5F1B and ATP5F1C and ATP5F1D and ATP5F1E and ATP5PB and ATP5MC1 and ATP5ME and ATP5PF and ATP5PO and ATP5MF) or (ATP5PD and ATP5MG and ATP5MGL and DMAC2L and NSF and ATP5F1A and ATP5F1B and ATP5F1C and ATP5F1D and ATP5F1E and ATP5PB and ATP5MC1 and ATP5ME and ATP5PF and ATP5PO and ATP5MF) or (ATP5PD and ATP5MG and ATP5MGL and DMAC2L and NSF and ATP5F1A and ATP5F1B and ATP5F1C and ATP5F1D and ATP5F1E and ATP5PB and ATP5MC1 and ATP5ME and ATP5PF and ATP5PO and ATP5MF) or (ATP5PD and ATP5MG and ATP5MGL and DMAC2L and NSF and ATP5F1A and ATP5F1B and ATP5F1C and ATP5F1D and ATP5F1E and ATP5PB and ATP5MC1 and ATP5ME and ATP5PF and ATP5PO and ATP5MF) or (ATP5PD and ATP5MG and ATP5MGL and DMAC2L and NSF and ATP5F1A and ATP5F1B and ATP5F1C and ATP5F1D and ATP5F1E and ATP5PB and ATP5MC1 and ATP5ME and ATP5PF and ATP5PO and ATP5MF) or (ATP5PD and ATP5MG and ATP5MGL and DMAC2L and NSF and ATP5F1A and ATP5F1B and ATP5F1C and ATP5F1D and ATP5F1E and ATP5PB and ATP5MC1 and ATP5ME and ATP5PF and ATP5PO and ATP5MF) or (ATP5PD and ATP5MG and ATP5MGL and DMAC2L and NSF and ATP5F1A and ATP5F1B and ATP5F1C and ATP5F1D and ATP5F1E and ATP5PB and ATP5MC1 and ATP5ME and ATP5PF and ATP5PO and ATP5MF) or (ATP5PD and ATP5MG and ATP5MGL and DMAC2L and NSF and ATP5F1A and ATP5F1B and ATP5F1C and ATP5F1D and ATP5F1E and ATP5PB and ATP5MC1 and ATP5ME and ATP5PF and ATP5PO and ATP5MF) or (ATP5PD and ATP5MG and ATP5MGL and DMAC2L and NSF and ATP5F1A and ATP5F1B and ATP5F1C and ATP5F1D and ATP5F1E and ATP5PB and ATP5MC1 and ATP5ME and ATP5PF and ATP5PO and ATP5MF) or (ATP5PD and ATP5MG and ATP5MGL and DMAC2L and NSF and ATP5F1A and ATP5F1B and ATP5F1C and ATP5F1D and ATP5F1E and ATP5PB and ATP5MC1 and ATP5ME and ATP5PF and ATP5PO and ATP5MF) or (ATP5PD and ATP5MG and ATP5MGL and DMAC2L and NSF and ATP5F1A and ATP5F1B and ATP5F1C and ATP5F1D and ATP5F1E and ATP5PB and ATP5MC1 and ATP5ME and ATP5PF and ATP5PO and ATP5MF) or (ATP5PD and ATP5MG and ATP5MGL and DMAC2L and NSF and ATP5F1A and ATP5F1B and ATP5F1C and ATP5F1D and ATP5F1E and ATP5PB and ATP5MC1 and ATP5ME and ATP5PF and ATP5PO and ATP5MF) or (ATP5PD and ATP5MG and ATP5MGL and DMAC2L and NSF and ATP5F1A and ATP5F1B and ATP5F1C and ATP5F1D and ATP5F1E and ATP5PB and ATP5MC1 and ATP5ME and ATP5PF and ATP5PO and ATP5MF) or (ATP5PD and ATP5MG and ATP5MGL and DMAC2L and NSF and ATP5F1A and ATP5F1B and ATP5F1C and ATP5F1D and ATP5F1E and ATP5PB and ATP5MC1 and ATP5ME and ATP5PF and ATP5PO and ATP5MF) or (ATP5PD and ATP5MG and ATP5MGL and DMAC2L and NSF and ATP5F1A and ATP5F1B and ATP5F1C and ATP5F1D and ATP5F1E and ATP5PB and ATP5MC1 and ATP5ME and ATP5PF and ATP5PO and ATP5MF) or (ATP5PD and ATP5MG and ATP5MGL and DMAC2L and NSF and ATP5F1A and ATP5F1B and ATP5F1C and ATP5F1D and ATP5F1E and ATP5PB and ATP5MC1 and ATP5ME and ATP5PF and ATP5PO and ATP5MF) or (ATP5PD and ATP5MG and ATP5MGL and DMAC2L and NSF and ATP5F1A and ATP5F1B and ATP5F1C and ATP5F1D and ATP5F1E and ATP5PB and ATP5MC1 and ATP5ME and ATP5PF and ATP5PO and ATP5MF) or (ATP5PD and ATP5MG and ATP5MGL and DMAC2L and NSF and ATP5F1A and ATP5F1B and ATP5F1C and ATP5F1D and ATP5F1E and ATP5PB and ATP5MC2 and ATP5ME and ATP5PF and ATP5PO and ATP5MF) or (ATP5PD and ATP5MG and ATP5MGL and DMAC2L and NSF and ATP5F1A and ATP5F1B and ATP5F1C and ATP5F1D and ATP5F1E and ATP5PB and ATP5MC2 and ATP5ME and ATP5PF and ATP5PO and ATP5MF) or (ATP5PD and ATP5MG and ATP5MGL and DMAC2L and NSF and ATP5F1A and ATP5F1B and ATP5F1C and ATP5F1D and ATP5F1E and ATP5PB and ATP5MC2 and ATP5ME and ATP5PF and ATP5PO and ATP5MF) or (ATP5PD and ATP5MG and ATP5MGL and DMAC2L and NSF and ATP5F1A and ATP5F1B and ATP5F1C and ATP5F1D and ATP5F1E and ATP5PB and ATP5MC2 and ATP5ME and ATP5PF and ATP5PO and ATP5MF) or (ATP5PD and ATP5MG and ATP5MGL and DMAC2L and NSF and ATP5F1A and ATP5F1B and ATP5F1C and ATP5F1D and ATP5F1E and ATP5PB and ATP5MC2 and ATP5ME and ATP5PF and ATP5PO and ATP5MF) or (ATP5PD and ATP5MG and ATP5MGL and DMAC2L and NSF and ATP5F1A and ATP5F1B and ATP5F1C and ATP5F1D and ATP5F1E and ATP5PB and ATP5MC2 and ATP5ME and ATP5PF and ATP5PO and ATP5MF) or (ATP5PD and ATP5MG and ATP5MGL and DMAC2L and NSF and ATP5F1A and ATP5F1B and ATP5F1C and ATP5F1D and ATP5F1E and ATP5PB and ATP5MC2 and ATP5ME and ATP5PF and ATP5PO and ATP5MF) or (ATP5PD and ATP5MG and ATP5MGL and DMAC2L and NSF and ATP5F1A and ATP5F1B and ATP5F1C and ATP5F1D and ATP5F1E and ATP5PB and ATP5MC2 and ATP5ME and ATP5PF and ATP5PO and ATP5MF) or (ATP5PD and ATP5MG and ATP5MGL and DMAC2L and NSF and ATP5F1A and ATP5F1B and ATP5F1C and ATP5F1D and ATP5F1E and ATP5PB and ATP5MC2 and ATP5ME and ATP5PF and ATP5PO and ATP5MF) or (ATP5PD and ATP5MG and ATP5MGL and DMAC2L and NSF and ATP5F1A and ATP5F1B and ATP5F1C and ATP5F1D and ATP5F1E and ATP5PB and ATP5MC2 and ATP5ME and ATP5PF and ATP5PO and ATP5MF) or (ATP5PD and ATP5MG and ATP5MGL and DMAC2L and NSF and ATP5F1A and ATP5F1B and ATP5F1C and ATP5F1D and ATP5F1E and ATP5PB and ATP5MC2 and ATP5ME and ATP5PF and ATP5PO and ATP5MF) or (ATP5PD and ATP5MG and ATP5MGL and DMAC2L and NSF and ATP5F1A and ATP5F1B and ATP5F1C and ATP5F1D and ATP5F1E and ATP5PB and ATP5MC2 and ATP5ME and ATP5PF and ATP5PO and ATP5MF) or (ATP5PD and ATP5MG and ATP5MGL and DMAC2L and NSF and ATP5F1A and ATP5F1B and ATP5F1C and ATP5F1D and ATP5F1E and ATP5PB and ATP5MC2 and ATP5ME and ATP5PF and ATP5PO and ATP5MF) or (ATP5PD and ATP5MG and ATP5MGL and DMAC2L and NSF and ATP5F1A and ATP5F1B and ATP5F1C and ATP5F1D and ATP5F1E and ATP5PB and ATP5MC2 and ATP5ME and ATP5PF and ATP5PO and ATP5MF) or (ATP5PD and ATP5MG and ATP5MGL and DMAC2L and NSF and ATP5F1A and ATP5F1B and ATP5F1C and ATP5F1D and ATP5F1E and ATP5PB and ATP5MC2 and ATP5ME and ATP5PF and ATP5PO and ATP5MF) or (ATP5PD and ATP5MG and ATP5MGL and DMAC2L and NSF and ATP5F1A and ATP5F1B and ATP5F1C and ATP5F1D and ATP5F1E and ATP5PB and ATP5MC2 and ATP5ME and ATP5PF and ATP5PO and ATP5MF) or (ATP5PD and ATP5MG and ATP5MGL and DMAC2L and NSF and ATP5F1A and ATP5F1B and ATP5F1C and ATP5F1D and ATP5F1E and ATP5PB and ATP5MC2 and ATP5ME and ATP5PF and ATP5PO and ATP5MF) or (ATP5PD and ATP5MG and ATP5MGL and DMAC2L and NSF and ATP5F1A and ATP5F1B and ATP5F1C and ATP5F1D and ATP5F1E and ATP5PB and ATP5MC2 and ATP5ME and ATP5PF and ATP5PO and ATP5MF) or (ATP5PD and ATP5MG and ATP5MGL and DMAC2L and NSF and ATP5F1A and ATP5F1B and ATP5F1C and ATP5F1D and ATP5F1E and ATP5PB and ATP5MC2 and ATP5ME and ATP5PF and ATP5PO and ATP5MF) or (ATP5PD and ATP5MG and ATP5MGL and DMAC2L and NSF and ATP5F1A and ATP5F1B and ATP5F1C and ATP5F1D and ATP5F1E and ATP5PB and ATP5MC2 and ATP5ME and ATP5PF and ATP5PO and ATP5MF) or (ATP5PD and ATP5MG and ATP5MGL and DMAC2L and NSF and ATP5F1A and ATP5F1B and ATP5F1C and ATP5F1D and ATP5F1E and ATP5PB and ATP5MC2 and ATP5ME and ATP5PF and ATP5PO and ATP5MF) or (ATP5PD and ATP5MG and ATP5MGL and DMAC2L and NSF and ATP5F1A and ATP5F1B and ATP5F1C and ATP5F1D and ATP5F1E and ATP5PB and ATP5MC2 and ATP5ME and ATP5PF and ATP5PO and ATP5MF) or (ATP5PD and ATP5MG and ATP5MGL and DMAC2L and NSF and ATP5F1A and ATP5F1B and ATP5F1C and ATP5F1D and ATP5F1E and ATP5PB and ATP5MC2 and ATP5ME and ATP5PF and ATP5PO and ATP5MF) or (ATP5PD and ATP5MG and ATP5MGL and DMAC2L and NSF and ATP5F1A and ATP5F1B and ATP5F1C and ATP5F1D and ATP5F1E and ATP5PB and ATP5MC2 and ATP5ME and ATP5PF and ATP5PO and ATP5MF) or (ATP5PD and ATP5MG and ATP5MGL and DMAC2L and NSF and ATP5F1A and ATP5F1B and ATP5F1C and ATP5F1D and ATP5F1E and ATP5PB and ATP5MC2 and ATP5ME and ATP5PF and ATP5PO and ATP5MF) or (ATP5PD and ATP5MG and ATP5MGL and DMAC2L and NSF and ATP5F1A and ATP5F1B and ATP5F1C and ATP5F1D and ATP5F1E and ATP5PB and ATP5MC2 and ATP5ME and ATP5PF and ATP5PO and ATP5MF) or (ATP5PD and ATP5MG and ATP5MGL and DMAC2L and NSF and ATP5F1A and ATP5F1B and ATP5F1C and ATP5F1D and ATP5F1E and ATP5PB and ATP5MC2 and ATP5ME and ATP5PF and ATP5PO and ATP5MF) or (ATP5PD and ATP5MG and ATP5MGL and DMAC2L and NSF and ATP5F1A and ATP5F1B and ATP5F1C and ATP5F1D and ATP5F1E and ATP5PB and ATP5MC2 and ATP5ME and ATP5PF and ATP5PO and ATP5MF) or (ATP5PD and ATP5MG and ATP5MGL and DMAC2L and NSF and ATP5F1A and ATP5F1B and ATP5F1C and ATP5F1D and ATP5F1E and ATP5PB and ATP5MC2 and ATP5ME and ATP5PF and ATP5PO and ATP5MF) or (ATP5PD and ATP5MG and ATP5MGL and DMAC2L and NSF and ATP5F1A and ATP5F1B and ATP5F1C and ATP5F1D and ATP5F1E and ATP5PB and ATP5MC2 and ATP5ME and ATP5PF and ATP5PO and ATP5MF) or (ATP5PD and ATP5MG and ATP5MGL and DMAC2L and NSF and ATP5F1A and ATP5F1B and ATP5F1C and ATP5F1D and ATP5F1E and ATP5PB and ATP5MC3 and ATP5ME and ATP5PF and ATP5PO and ATP5MF) or (ATP5PD and ATP5MG and ATP5MGL and DMAC2L and NSF and ATP5F1A and ATP5F1B and ATP5F1C and ATP5F1D and ATP5F1E and ATP5PB and ATP5MC3 and ATP5ME and ATP5PF and ATP5PO and ATP5MF) or (ATP5PD and ATP5MG and ATP5MGL and DMAC2L and NSF and ATP5F1A and ATP5F1B and ATP5F1C and ATP5F1D and ATP5F1E and ATP5PB and ATP5MC3 and ATP5ME and ATP5PF and ATP5PO and ATP5MF) or (ATP5PD and ATP5MG and ATP5MGL and DMAC2L and NSF and ATP5F1A and ATP5F1B and ATP5F1C and ATP5F1D and ATP5F1E and ATP5PB and ATP5MC3 and ATP5ME and ATP5PF and ATP5PO and ATP5MF) or (ATP5PD and ATP5MG and ATP5MGL and DMAC2L and NSF and ATP5F1A and ATP5F1B and ATP5F1C and ATP5F1D and ATP5F1E and ATP5PB and ATP5MC3 and ATP5ME and ATP5PF and ATP5PO and ATP5MF) or (ATP5PD and ATP5MG and ATP5MGL and DMAC2L and NSF and ATP5F1A and ATP5F1B and ATP5F1C and ATP5F1D and ATP5F1E and ATP5PB and ATP5MC3 and ATP5ME and ATP5PF and ATP5PO and ATP5MF) or (ATP5PD and ATP5MG and ATP5MGL and DMAC2L and NSF and ATP5F1A and ATP5F1B and ATP5F1C and ATP5F1D and ATP5F1E and ATP5PB and ATP5MC3 and ATP5ME and ATP5PF and ATP5PO and ATP5MF) or (ATP5PD and ATP5MG and ATP5MGL and DMAC2L and NSF and ATP5F1A and ATP5F1B and ATP5F1C and ATP5F1D and ATP5F1E and ATP5PB and ATP5MC3 and ATP5ME and ATP5PF and ATP5PO and ATP5MF) or (ATP5PD and ATP5MG and ATP5MGL and DMAC2L and NSF and ATP5F1A and ATP5F1B and ATP5F1C and ATP5F1D and ATP5F1E and ATP5PB and ATP5MC3 and ATP5ME and ATP5PF and ATP5PO and ATP5MF) or (ATP5PD and ATP5MG and ATP5MGL and DMAC2L and NSF and ATP5F1A and ATP5F1B and ATP5F1C and ATP5F1D and ATP5F1E and ATP5PB and ATP5MC3 and ATP5ME and ATP5PF and ATP5PO and ATP5MF) or (ATP5PD and ATP5MG and ATP5MGL and DMAC2L and NSF and ATP5F1A and ATP5F1B and ATP5F1C and ATP5F1D and ATP5F1E and ATP5PB and ATP5MC3 and ATP5ME and ATP5PF and ATP5PO and ATP5MF) or (ATP5PD and ATP5MG and ATP5MGL and DMAC2L and NSF and ATP5F1A and ATP5F1B and ATP5F1C and ATP5F1D and ATP5F1E and ATP5PB and ATP5MC3 and ATP5ME and ATP5PF and ATP5PO and ATP5MF) or (ATP5PD and ATP5MG and ATP5MGL and DMAC2L and NSF and ATP5F1A and ATP5F1B and ATP5F1C and ATP5F1D and ATP5F1E and ATP5PB and ATP5MC3 and ATP5ME and ATP5PF and ATP5PO and ATP5MF) or (ATP5PD and ATP5MG and ATP5MGL and DMAC2L and NSF and ATP5F1A and ATP5F1B and ATP5F1C and ATP5F1D and ATP5F1E and ATP5PB and ATP5MC3 and ATP5ME and ATP5PF and ATP5PO and ATP5MF) or (ATP5PD and ATP5MG and ATP5MGL and DMAC2L and NSF and ATP5F1A and ATP5F1B and ATP5F1C and ATP5F1D and ATP5F1E and ATP5PB and ATP5MC3 and ATP5ME and ATP5PF and ATP5PO and ATP5MF) or (ATP5PD and ATP5MG and ATP5MGL and DMAC2L and NSF and ATP5F1A and ATP5F1B and ATP5F1C and ATP5F1D and ATP5F1E and ATP5PB and ATP5MC3 and ATP5ME and ATP5PF and ATP5PO and ATP5MF) or (ATP5PD and ATP5MG and ATP5MGL and DMAC2L and NSF and ATP5F1A and ATP5F1B and ATP5F1C and ATP5F1D and ATP5F1E and ATP5PB and ATP5MC3 and ATP5ME and ATP5PF and ATP5PO and ATP5MF) or (ATP5PD and ATP5MG and ATP5MGL and DMAC2L and NSF and ATP5F1A and ATP5F1B and ATP5F1C and ATP5F1D and ATP5F1E and ATP5PB and ATP5MC3 and ATP5ME and ATP5PF and ATP5PO and ATP5MF) or (ATP5PD and ATP5MG and ATP5MGL and DMAC2L and NSF and ATP5F1A and ATP5F1B and ATP5F1C and ATP5F1D and ATP5F1E and ATP5PB and ATP5MC3 and ATP5ME and ATP5PF and ATP5PO and ATP5MF) or (ATP5PD and ATP5MG and ATP5MGL and DMAC2L and NSF and ATP5F1A and ATP5F1B and ATP5F1C and ATP5F1D and ATP5F1E and ATP5PB and ATP5MC3 and ATP5ME and ATP5PF and ATP5PO and ATP5MF) or (ATP5PD and ATP5MG and ATP5MGL and DMAC2L and NSF and ATP5F1A and ATP5F1B and ATP5F1C and ATP5F1D and ATP5F1E and ATP5PB and ATP5MC3 and ATP5ME and ATP5PF and ATP5PO and ATP5MF) or (ATP5PD and ATP5MG and ATP5MGL and DMAC2L and NSF and ATP5F1A and ATP5F1B and ATP5F1C and ATP5F1D and ATP5F1E and ATP5PB and ATP5MC3 and ATP5ME and ATP5PF and ATP5PO and ATP5MF) or (ATP5PD and ATP5MG and ATP5MGL and DMAC2L and NSF and ATP5F1A and ATP5F1B and ATP5F1C and ATP5F1D and ATP5F1E and ATP5PB and ATP5MC3 and ATP5ME and ATP5PF and ATP5PO and ATP5MF) or (ATP5PD and ATP5MG and ATP5MGL and DMAC2L and NSF and ATP5F1A and ATP5F1B and ATP5F1C and ATP5F1D and ATP5F1E and ATP5PB and ATP5MC3 and ATP5ME and ATP5PF and ATP5PO and ATP5MF) or (ATP5PD and ATP5MG and ATP5MGL and DMAC2L and NSF and ATP5F1A and ATP5F1B and ATP5F1C and ATP5F1D and ATP5F1E and ATP5PB and ATP5MC3 and ATP5ME and ATP5PF and ATP5PO and ATP5MF) or (ATP5PD and ATP5MG and ATP5MGL and DMAC2L and NSF and ATP5F1A and ATP5F1B and ATP5F1C and ATP5F1D and ATP5F1E and ATP5PB and ATP5MC3 and ATP5ME and ATP5PF and ATP5PO and ATP5MF) or (ATP5PD and ATP5MG and ATP5MGL and DMAC2L and NSF and ATP5F1A and ATP5F1B and ATP5F1C and ATP5F1D and ATP5F1E and ATP5PB and ATP5MC3 and ATP5ME and ATP5PF and ATP5PO and ATP5MF) or (ATP5PD and ATP5MG and ATP5MGL and DMAC2L and NSF and ATP5F1A and ATP5F1B and ATP5F1C and ATP5F1D and ATP5F1E and ATP5PB and ATP5MC3 and ATP5ME and ATP5PF and ATP5PO and ATP5MF) or (ATP5PD and ATP5MG and ATP5MGL and DMAC2L and NSF and ATP5F1A and ATP5F1B and ATP5F1C and ATP5F1D and ATP5F1E and ATP5PB and ATP5MC3 and ATP5ME and ATP5PF and ATP5PO and ATP5MF) or (ATP5PD and ATP5MG and ATP5MGL and DMAC2L and NSF and ATP5F1A and ATP5F1B and ATP5F1C and ATP5F1D and ATP5F1E and ATP5PB and ATP5MC3 and ATP5ME and ATP5PF and ATP5PO and ATP5MF) or (ATP5PD and ATP5MG and ATP5MGL and DMAC2L and NSF and ATP5F1A and ATP5F1B and ATP5F1C and ATP5F1D and ATP5F1E and ATP5PB and ATP5MC3 and ATP5ME and ATP5PF and ATP5PO and ATP5MF) or (ATP5PD and ATP5MG and ATP5MGL and DMAC2L and NSF and ATP5F1A and ATP5F1B and ATP5F1C and ATP5F1D and ATP5F1E and ATP5PB and ATP5MC3 and ATP5ME and ATP5PF and ATP5PO and ATP5MF) or (ATP5PD and ATP5MG and ATP5MGL and DMAC2L and NSF and ATP5F1A and ATP5F1B and ATP5F1C and ATP5F1D and ATP5F1E and ATP5PB and ATP5MC3 and ATP5ME and ATP5PF and ATP5PO and ATP5MF) or (ATP5PD and ATP5MG and ATP5MGL and DMAC2L and NSF and ATP5F1A and ATP5F1B and ATP5F1C and ATP5F1D and ATP5F1E and ATP5PB and ATP5MC3 and ATP5ME and ATP5PF and ATP5PO and ATP5MF) or (ATP5PD and ATP5MG and ATP5MGL and DMAC2L and NSF and ATP5F1A and ATP5F1B and ATP5F1C and ATP5F1D and ATP5F1E and ATP5PB and ATP5MC3 and ATP5ME and ATP5PF and ATP5PO and ATP5MF) or (ATP5PD and ATP5MG and ATP5MGL and DMAC2L and NSF and ATP5F1A and ATP5F1B and ATP5F1C and ATP5F1D and ATP5F1E and ATP5PB and ATP5MC3 and ATP5ME and ATP5PF and ATP5PO and ATP5MF) or (ATP5PD and ATP5MG and ATP5MGL and DMAC2L and NSF and ATP5F1A and ATP5F1B and ATP5F1C and ATP5F1D and ATP5F1E and ATP5PB and ATP5MC3 and ATP5ME and ATP5PF and ATP5PO and ATP5MF) or (ATP5PD and ATP5MG and ATP5MGL and DMAC2L and NSF and ATP5F1A and ATP5F1B and ATP5F1C and ATP5F1D and ATP5F1E and ATP5PB and ATP5MC3 and ATP5ME and ATP5PF and ATP5PO and ATP5MF) or (ATP5PD and ATP5MG and ATP5MGL and DMAC2L and NSF and ATP5F1A and ATP5F1B and ATP5F1C and ATP5F1D and ATP5F1E and ATP5PB and ATP5MC3 and ATP5ME and ATP5PF and ATP5PO and ATP5MF) or (ATP5PD and ATP5MG and ATP5MGL and DMAC2L and NSF and ATP5F1A and ATP5F1B and ATP5F1C and ATP5F1D and ATP5F1E and ATP5PB and ATP5MC3 and ATP5ME and ATP5PF and ATP5PO and ATP5MF) or (ATP5PD and ATP5MG and ATP5MGL and DMAC2L and NSF and ATP5F1A and ATP5F1B and ATP5F1C and ATP5F1D and ATP5F1E and ATP5PB and ATP5MC3 and ATP5ME and ATP5PF and ATP5PO and ATP5MF) or (ATP5PD and ATP5MG and ATP5MGL and DMAC2L and NSF and ATP5F1A and ATP5F1B and ATP5F1C and ATP5F1D and ATP5F1E and ATP5PB and ATP5MC3 and ATP5ME and ATP5PF and ATP5PO and ATP5MF) or (ATP5PD and ATP5MG and ATP5MGL and DMAC2L and NSF and ATP5F1A and ATP5F1B and ATP5F1C and ATP5F1D and ATP5F1E and ATP5PB and ATP5MC3 and ATP5ME and ATP5PF and ATP5PO and ATP5MF) or (ATP5PD and ATP5MG and ATP5MGL and DMAC2L and NSF and ATP5F1A and ATP5F1B and ATP5F1C and ATP5F1D and ATP5F1E and ATP5PB and ATP5MC3 and ATP5ME and ATP5PF and ATP5PO and ATP5MF) or (ATP5PD and ATP5MG and ATP5MGL and DMAC2L and NSF and ATP5F1A and ATP5F1B and ATP5F1C and ATP5F1D and ATP5F1E and ATP5PB and ATP5MC3 and ATP5ME and ATP5PF and ATP5PO and ATP5MF) or (ATP5PD and ATP5MG and ATP5MGL and DMAC2L and NSF and ATP5F1A and ATP5F1B and ATP5F1C and ATP5F1D and ATP5F1E and ATP5PB and ATP5MC1 and ATP5ME and ATP5PF and ATP5PO and ATP5MF) or (ATP5PD and ATP5MG and ATP5MGL and DMAC2L and NSF and ATP5F1A and ATP5F1B and ATP5F1C and ATP5F1D and ATP5F1E and ATP5PB and ATP5MC1 and ATP5ME and ATP5PF and ATP5PO and ATP5MF) or (ATP5PD and ATP5MG and ATP5MGL and DMAC2L and NSF and ATP5F1A and ATP5F1B and ATP5F1C and ATP5F1D and ATP5F1E and ATP5PB and ATP5MC1 and ATP5ME and ATP5PF and ATP5PO and ATP5MF) or (ATP5PD and ATP5MG and ATP5MGL and DMAC2L and NSF and ATP5F1A and ATP5F1B and ATP5F1C and ATP5F1D and ATP5F1E and ATP5PB and ATP5MC1 and ATP5ME and ATP5PF and ATP5PO and ATP5MF) or (ATP5PD and ATP5MG and ATP5MGL and DMAC2L and NSF and ATP5F1A and ATP5F1B and ATP5F1C and ATP5F1D and ATP5F1E and ATP5PB and ATP5MC1 and ATP5ME and ATP5PF and ATP5PO and ATP5MF) or (ATP5PD and ATP5MG and ATP5MGL and DMAC2L and NSF and ATP5F1A and ATP5F1B and ATP5F1C and ATP5F1D and ATP5F1E and ATP5PB and ATP5MC1 and ATP5ME and ATP5PF and ATP5PO and ATP5MF) or (ATP5PD and ATP5MG and ATP5MGL and DMAC2L and NSF and ATP5F1A and ATP5F1B and ATP5F1C and ATP5F1D and ATP5F1E and ATP5PB and ATP5MC1 and ATP5ME and ATP5PF and ATP5PO and ATP5MF) or (ATP5PD and ATP5MG and ATP5MGL and DMAC2L and NSF and ATP5F1A and ATP5F1B and ATP5F1C and ATP5F1D and ATP5F1E and ATP5PB and ATP5MC1 and ATP5ME and ATP5PF and ATP5PO and ATP5MF) or (ATP5PD and ATP5MG and ATP5MGL and DMAC2L and NSF and ATP5F1A and ATP5F1B and ATP5F1C and ATP5F1D and ATP5F1E and ATP5PB and ATP5MC1 and ATP5ME and ATP5PF and ATP5PO and ATP5MF) or (ATP5PD and ATP5MG and ATP5MGL and DMAC2L and NSF and ATP5F1A and ATP5F1B and ATP5F1C and ATP5F1D and ATP5F1E and ATP5PB and ATP5MC1 and ATP5ME and ATP5PF and ATP5PO and ATP5MF) or (ATP5PD and ATP5MG and ATP5MGL and DMAC2L and NSF and ATP5F1A and ATP5F1B and ATP5F1C and ATP5F1D and ATP5F1E and ATP5PB and ATP5MC1 and ATP5ME and ATP5PF and ATP5PO and ATP5MF) or (ATP5PD and ATP5MG and ATP5MGL and DMAC2L and NSF and ATP5F1A and ATP5F1B and ATP5F1C and ATP5F1D and ATP5F1E and ATP5PB and ATP5MC1 and ATP5ME and ATP5PF and ATP5PO and ATP5MF) or (ATP5PD and ATP5MG and ATP5MGL and DMAC2L and NSF and ATP5F1A and ATP5F1B and ATP5F1C and ATP5F1D and ATP5F1E and ATP5PB and ATP5MC1 and ATP5ME and ATP5PF and ATP5PO and ATP5MF) or (ATP5PD and ATP5MG and ATP5MGL and DMAC2L and NSF and ATP5F1A and ATP5F1B and ATP5F1C and ATP5F1D and ATP5F1E and ATP5PB and ATP5MC1 and ATP5ME and ATP5PF and ATP5PO and ATP5MF) or (ATP5PD and ATP5MG and ATP5MGL and DMAC2L and NSF and ATP5F1A and ATP5F1B and ATP5F1C and ATP5F1D and ATP5F1E and ATP5PB and ATP5MC1 and ATP5ME and ATP5PF and ATP5PO and ATP5MF) or (ATP5PD and ATP5MG and ATP5MGL and DMAC2L and NSF and ATP5F1A and ATP5F1B and ATP5F1C and ATP5F1D and ATP5F1E and ATP5PB and ATP5MC1 and ATP5ME and ATP5PF and ATP5PO and ATP5MF) or (ATP5PD and ATP5MG and ATP5MGL and DMAC2L and NSF and ATP5F1A and ATP5F1B and ATP5F1C and ATP5F1D and ATP5F1E and ATP5PB and ATP5MC1 and ATP5ME and ATP5PF and ATP5PO and ATP5MF) or (ATP5PD and ATP5MG and ATP5MGL and DMAC2L and NSF and ATP5F1A and ATP5F1B and ATP5F1C and

Subsystem: Oxidative Phosphorylation